AGORA 1.03 Clostridium ramosum VPI 0427, DSM 1402: Alanine and aspartate metabolism
Organism: Clostridium ramosum VPI 0427, DSM 1402
10 reactions and 25 genes.

reaction | equation | compartment | EC | gene rule | PMID
ALAD_R: Alanine dehydrogenase (EC 1.4.1.1) | L-alanine + H2O + NAD+ <-> H+ + NADH + Ammonium + pyruvate | cytosol | - | 445974.6.peg.1354 | -
ALAR: Alanine Racemase | L-alanine <-> D-alanine | cytosol | 5.1.1.1 | 445974.6.peg.1694 or 445974.6.peg.2664 | -
ALAALA: D-alanine--D-alanine ligase (EC 6.3.2.4) | 2 D-alanine + ATP -> ADP + D-Alanyl-D-alanine + H+ + phosphate | cytosol | - | 445974.6.peg.2667 or 445974.6.peg.3026 | -
ARGSL: Argininosuccinate Lyase | N(omega)-(L-Arginino)succinate <-> L-argininium(1+) + Fumarate | cytosol | 4.3.2.1 | 445974.6.peg.1850 or 445974.6.peg.936 | -
ARGSSr: argininosuccinate synthase, reversible | L-aspartate(1-) + ATP + L-citrulline <-> AMP + N(omega)-(L-Arginino)succinate + H+ + Diphosphate | cytosol | - | 445974.6.peg.937 | -
ASNS1: Asparagine Synthase (Glutamine-Hydrolysing) | L-aspartate(1-) + ATP + L-glutamine + H2O -> AMP + L-asparagine + L-glutamate(1-) + H+ + Diphosphate | cytosol | 6.3.5.4 | 445974.6.peg.1486 or 445974.6.peg.1524 or 445974.6.peg.1671 | -
r0127: L-Asparagine Amidohydrolase / Cyanoamino Acid Metabolism / Nitrogen Metabolism Ec:3.5.1.1 Ec:3.5.1.38 | L-asparagine + H2O -> L-aspartate(1-) + Ammonium | cytosol | - | 445974.6.peg.2148 | -
ASNS2: asparagine synthetase | L-aspartate(1-) + ATP + Ammonium -> AMP + L-asparagine + H+ + Diphosphate | cytosol | 6.3.1.1, 6.3.5.4 | 445974.6.peg.1854 | -
ASPT: L-aspartase | L-aspartate(1-) -> Fumarate + Ammonium | cytosol | 4.3.1.1 | 445974.6.peg.1575 or 445974.6.peg.2445 or 445974.6.peg.725 or 445974.6.peg.999 | -
ASPTA: Aspartate Transaminase | 2-Oxoglutarate + L-aspartate(1-) <-> L-glutamate(1-) + Oxaloacetate | cytosol | 2.6.1.1 | 445974.6.peg.1548 or 445974.6.peg.1763 or 445974.6.peg.2284 or 445974.6.peg.2527 or 445974.6.peg.256 or 445974.6.peg.2690 or 445974.6.peg.289 or 445974.6.peg.50 | -

Genes: 445974.6.peg.2667, 445974.6.peg.3026, 445974.6.peg.1354, 445974.6.peg.1694, 445974.6.peg.2664, 445974.6.peg.1850, 445974.6.peg.936, 445974.6.peg.937, 445974.6.peg.1486, 445974.6.peg.1524, 445974.6.peg.1671, 445974.6.peg.1854, 445974.6.peg.1575, 445974.6.peg.2445, 445974.6.peg.725, 445974.6.peg.999, 445974.6.peg.1548, 445974.6.peg.1763, 445974.6.peg.2284, 445974.6.peg.2527, 445974.6.peg.256, 445974.6.peg.2690, 445974.6.peg.289, 445974.6.peg.50, 445974.6.peg.2148